model_lplantarum_diamond (BioSystemsUM/merlinv4_paper): Reactions with no subsystem
Organism: Lactiplantibacillus plantarum WCFS1
119 reactions and 139 genes.

1. Vitamin K + NADH + H+ <=> Reduced Vitamin K + NAD+ (R03643__in), EC 1.6.5.2
   H+ + Vitamin K + NADH <-> Reduced Vitamin K + NAD+  (inside)
   Genes: lp_0244

2. 2 Ubiquinol <=> 2 Ubiquinone + 4 H+ + 4 e- (R11885__in), EC 7.1.1.7
   2 Ubiquinol <-> 4 e- + 4 H+ + 2 Ubiquinone  (inside)
   Genes: lp_1126

3. Oxygen + 4 H+ + 4 e- <=> 2 H2O (R11886__in), EC 7.1.1.7
   Oxygen + 4 e- + 4 H+ <-> 2 H2O  (inside)
   Genes: lp_1126

4. 4-Hydroxy-2,5-dimethylfuran-3(2H)-one + NADP+ <=> 4-Hydroxy-5-methyl-2-methylenefuran-3(2H)-one + NADPH + H+ (R10593__in), EC 1.3.1.105
   4-Hydroxy-2,5-dimethylfuran-3(2H)-one + NADP+ <-> H+ + 4-Hydroxy-5-methyl-2-methylenefuran-3(2H)-one + NADPH  (inside)
   Genes: lp_0082 or lp_1939

5. N-Acyl-D-mannosamine 6-phosphate <=> N-Acyl-D-glucosamine 6-phosphate (R02770__in), EC 5.1.3.9
   N-Acyl-D-mannosamine 6-phosphate <-> N-Acyl-D-glucosamine 6-phosphate  (inside)
   Genes: lp_3571

6. 2-Propynal + NAD+ + H2O <=> Propynoate + NADH + H+ (R02940__in), EC 1.2.1.3
   H2O + NAD+ + 2-Propynal <-> Propynoate + H+ + NADH  (inside)
   Genes: lp_2873 or lp_1665

7. ATP + Adenylylselenate <=> ADP + 3'-Phosphoadenylylselenate (R04928__in), EC 2.7.1.25
   ATP + Adenylylselenate <-> 3'-Phosphoadenylylselenate + ADP  (inside)
   Genes: lp_1379

8. alpha-D-Galactosyl-(1->4)-beta-D-galactosyl-(1->4)-beta-D-glucosyl-(1<->1)-ceramide + H2O <=> D-Galactose + Lactosylceramide (R03618__in), EC 3.2.1.22, 3.2.1.47
   H2O + alpha-D-Galactosyl-(1->4)-beta-D-galactosyl-(1->4)-beta-D-glucosyl-(1<->1)-ceramide <-> D-Galactose + Lactosylceramide  (inside)
   Genes: lp_3485

9. Lactose + H2O <=> D-Glucose + D-Galactose (R01100__in), EC 3.2.1.23, 3.2.1.108
   H2O + Lactose <-> D-Glucose + D-Galactose  (inside)
   Genes: lp_3483 or lp_3469 or lp_3484

10. GA2 + H2O <=> Lactosylceramide + N-Acetyl-D-galactosamine (R03492__in), EC 3.2.1.52
   H2O + GA2 <-> N-Acetyl-D-galactosamine + Lactosylceramide  (inside)
   Genes: lp_3645

11. alpha-D-Galactosyl-(1->4)-beta-D-galactosyl-(1->4)-beta-D-glucosyl-(1<->1)-ceramide + N-Acetyl-D-galactosamine <=> Globoside + H2O (R04184__in), EC 3.2.1.52
   alpha-D-Galactosyl-(1->4)-beta-D-galactosyl-(1->4)-beta-D-glucosyl-(1<->1)-ceramide + N-Acetyl-D-galactosamine <-> H2O + Globoside  (inside)
   Genes: lp_3645

12. N-Acetyl-D-galactosaminyl-(N-acetylneuraminyl)-D-galactosyl-D-glucosylceramide + H2O <=> GM3 + N-Acetyl-D-galactosamine (R04586__in), EC 3.2.1.52
   H2O + N-Acetyl-D-galactosaminyl-(N-acetylneuraminyl)-D-galactosyl-D-glucosylceramide <-> GM3 + N-Acetyl-D-galactosamine  (inside)
   Genes: lp_3645

13. 2 Reduced ferredoxin + NADP+ + H+ <=> 2 Oxidized ferredoxin + NADPH (R01195__in), EC 1.18.1.2
   H+ + NADP+ + 2 Reduced ferredoxin <-> 2 Oxidized ferredoxin + NADPH  (inside)
   Genes: lp_2585

14. beta-D-Glucose 1-phosphate <=> beta-D-Glucose 6-phosphate (R02728__in), EC 5.4.2.6
   beta-D-Glucose 1-phosphate <-> beta-D-Glucose 6-phosphate  (inside)
   Genes: lp_0027

15. Ni(II)-pyridinium-3,5-bisthiocarboxylate mononucleotide <=> Pyridinium-3,5-bisthiocarboxylate mononucleotide + Nickel(2+) (R11921__in), EC 4.99.1.12
   Ni(II)-pyridinium-3,5-bisthiocarboxylate mononucleotide <-> Pyridinium-3,5-bisthiocarboxylate mononucleotide + Nickel(2+)  (inside)
   Genes: lp_0106

16. Anthranilate + N,N-Dimethyl-1,4-phenylenediamine + 2 NAD+ <=> Methyl red + 2 NADH + 2 H+ (R12035__in), EC 1.7.1.17
   Anthranilate + N,N-Dimethyl-1,4-phenylenediamine + 2 NAD+ <-> Methyl red + 2 H+ + 2 NADH  (inside)
   Genes: lp_0955 or lp_0075

17. 3-Ketolactose + H2O <=> 3-Keto-beta-D-galactose + beta-D-Glucose (R04783__in), EC 3.2.1.23
   H2O + 3-Ketolactose <-> 3-Keto-beta-D-galactose + beta-D-Glucose  (inside)
   Genes: lp_3484 or lp_3469 or lp_3483

18. 2 ATP <=> 2 Diphosphate + Cyclic di-3',5'-adenylate (R10342__in), EC 2.7.7.85
   2 ATP <-> 2 Diphosphate + Cyclic di-3',5'-adenylate  (inside)
   Genes: lp_0818

19. Cyclic di-3',5'-adenylate + H2O <=> 5'-O-Phosphonoadenylyl-(3'->5')-adenosine (R12345__in), EC 3.1.4.59
   H2O + Cyclic di-3',5'-adenylate <-> 5'-O-Phosphonoadenylyl-(3'->5')-adenosine  (inside)
   Genes: lp_0012

20. Hydrogen peroxide + NADH + H+ <=> NAD+ + 2 H2O (R00090__in), EC 1.11.1.1
   H+ + NADH + Hydrogen peroxide <-> 2 H2O + NAD+  (inside)
   Genes: lp_1941 or lp_3449

21. L-Cysteine-S-conjugate + H2O <=> Aryl thiol + Ammonia + Pyruvate (R03528__in), EC 4.4.1.13
   H2O + L-Cysteine-S-conjugate <-> Ammonia + Aryl thiol + Pyruvate  (inside)
   Genes: lp_3517

22. CTP + Pyruvate <=> CDP + Phosphoenolpyruvate (R00572__in), EC 2.7.1.40
   Pyruvate + CTP <-> Phosphoenolpyruvate + CDP  (inside)
   Genes: lp_1897

23. ITP + Pyruvate <=> IDP + Phosphoenolpyruvate (R00724__in), EC 2.7.1.40
   ITP + Pyruvate <-> Phosphoenolpyruvate + IDP  (inside)
   Genes: lp_1897

24. Phosphoenolpyruvate + H2O <=> Pyruvate + Orthophosphate (R00208__in), EC 3.1.3.60
   Phosphoenolpyruvate + H2O <-> Pyruvate + Orthophosphate  (inside)
   Genes: lp_2299

25. L-Cysteine-S-conjugate + H2O <=> Thiol + Ammonia + Pyruvate (R12188__in), EC 4.4.1.13
   H2O + L-Cysteine-S-conjugate <-> Thiol + Ammonia + Pyruvate  (inside)
   Genes: lp_3517

26. 2-Acetolactate + CO2 <=> 2 Pyruvate (R00006__in), EC 2.2.1.6
   2-Acetolactate + CO2 <-> 2 Pyruvate  (inside)
   Genes: lp_1005

27. S-Alkyl-L-cysteine + H2O <=> Alkyl thiol + Ammonia + Pyruvate (R02953__in), EC 4.4.1.13
   H2O + S-Alkyl-L-cysteine <-> Ammonia + Alkyl thiol + Pyruvate  (inside)
   Genes: lp_3517

28. UTP + Pyruvate <=> UDP + Phosphoenolpyruvate (R00659__in), EC 2.7.1.40
   UTP + Pyruvate <-> Phosphoenolpyruvate + UDP  (inside)
   Genes: lp_1897

29. 2-Acetolactate + Thiamin diphosphate <=> 2-(alpha-Hydroxyethyl)thiamine diphosphate + Pyruvate (R03050__in), EC 2.2.1.6
   2-Acetolactate + Thiamin diphosphate <-> 2-(alpha-Hydroxyethyl)thiamine diphosphate + Pyruvate  (inside)
   Genes: lp_1005

30. (S)-2-Acetolactate + Thiamin diphosphate <=> 2-(alpha-Hydroxyethyl)thiamine diphosphate + Pyruvate (R04672__in), EC 2.2.1.6
   Thiamin diphosphate + (S)-2-Acetolactate <-> 2-(alpha-Hydroxyethyl)thiamine diphosphate + Pyruvate  (inside)
   Genes: lp_1005

31. 2-Oxobutanoate + 2-(alpha-Hydroxyethyl)thiamine diphosphate <=> (S)-2-Aceto-2-hydroxybutanoate + Thiamin diphosphate (R04673__in), EC 2.2.1.6
   2-(alpha-Hydroxyethyl)thiamine diphosphate + 2-Oxobutanoate <-> Thiamin diphosphate + (S)-2-Aceto-2-hydroxybutanoate  (inside)
   Genes: lp_1005

32. D-Xylulose 5-phosphate + Thiamin diphosphate <=> alpha,beta-Dihydroxyethyl-TPP + D-Glyceraldehyde 3-phosphate (R06861__in), EC 2.2.1.1, 2.2.1.3
   Thiamin diphosphate + D-Xylulose 5-phosphate <-> alpha,beta-Dihydroxyethyl-TPP + D-Glyceraldehyde 3-phosphate  (inside)
   Genes: lp_1083 or lp_0491 or lp_3538 or lp_3135

33. Sedoheptulose 7-phosphate + D-Glyceraldehyde 3-phosphate <=> D-Erythrose 4-phosphate + D-Fructose 6-phosphate (R08575__in), EC 2.2.1.2
   Sedoheptulose 7-phosphate + D-Glyceraldehyde 3-phosphate <-> D-Fructose 6-phosphate + D-Erythrose 4-phosphate  (inside)
   Genes: lp_3539

34. D-Mannitol 1-phosphate + NAD+ <=> D-Fructose 6-phosphate + NADH + H+ (R00758__in), EC 1.1.1.17
   D-Mannitol 1-phosphate + NAD+ <-> H+ + D-Fructose 6-phosphate + NADH  (inside)
   Genes: lp_0233

35. CTP + D-Fructose 6-phosphate <=> CDP + D-Fructose 1,6-bisphosphate (R00767__in), EC 2.7.1.11
   D-Fructose 6-phosphate + CTP <-> CDP + D-Fructose 1,6-bisphosphate  (inside)
   Genes: lp_1898

36. ITP + D-Fructose 6-phosphate <=> IDP + D-Fructose 1,6-bisphosphate (R00770__in), EC 2.7.1.11
   ITP + D-Fructose 6-phosphate <-> D-Fructose 1,6-bisphosphate + IDP  (inside)
   Genes: lp_1898

37. UTP + D-Fructose 6-phosphate <=> UDP + D-Fructose 1,6-bisphosphate (R00769__in), EC 2.7.1.11
   UTP + D-Fructose 6-phosphate <-> UDP + D-Fructose 1,6-bisphosphate  (inside)
   Genes: lp_1898

38. D-Mannose 6-phosphate <=> D-Fructose 6-phosphate (R00772__in), EC 5.3.1.8
   D-Mannose 6-phosphate <-> D-Fructose 6-phosphate  (inside)
   Genes: lp_2384

39. Sedoheptulose 7-phosphate + Thiamin diphosphate <=> alpha,beta-Dihydroxyethyl-TPP + D-Ribose 5-phosphate (R06863__in), EC 2.2.1.1
   Thiamin diphosphate + Sedoheptulose 7-phosphate <-> alpha,beta-Dihydroxyethyl-TPP + D-Ribose 5-phosphate  (inside)
   Genes: lp_3538 or lp_1083 or lp_0491 or lp_3135

40. 3alpha,7alpha-Dihydroxy-5beta-cholestan-26-al + NAD+ + H2O <=> 3alpha,7alpha-Dihydroxy-5beta-cholestanate + NADH + H+ (R04506__in), EC 1.2.1.3
   H2O + 3alpha,7alpha-Dihydroxy-5beta-cholestan-26-al + NAD+ <-> H+ + 3alpha,7alpha-Dihydroxy-5beta-cholestanate + NADH  (inside)
   Genes: lp_1665 or lp_2873

41. O-Acetyl-L-homoserine + Methanethiol <=> L-Methionine + Acetate (R00651__in), EC 2.5.1.49
   O-Acetyl-L-homoserine + Methanethiol <-> L-Methionine + Acetate  (inside)
   Genes: lp_2536

42. O-Acetyl-L-serine + Hydrogen selenide <=> L-Selenocysteine + Acetate (R03601__in), EC 2.5.1.47
   Hydrogen selenide + O-Acetyl-L-serine <-> Acetate + L-Selenocysteine  (inside)
   Genes: lp_0256

43. Citrate <=> Acetate + Oxaloacetate (R00362__in), EC 4.1.3.6
   Citrate <-> Acetate + Oxaloacetate  (inside)
   Genes: lp_1109 or lp_1108

44. ATP + Acetate + Holo-[citrate (pro-3S)-lyase] <=> AMP + Diphosphate + Acetyl-[citrate (pro-3S)-lyase] (R04449__in), EC 6.2.1.22
   Acetate + Holo-[citrate (pro-3S)-lyase] + ATP <-> Diphosphate + Acetyl-[citrate (pro-3S)-lyase] + AMP  (inside)
   Genes: lp_1106

45. Acetyl-CoA + Citrate <=> Acetate + (3S)-Citryl-CoA (R01323__in), EC 2.8.3.10
   Citrate + Acetyl-CoA <-> (3S)-Citryl-CoA + Acetate  (inside)
   Genes: lp_1109

46. O-Acetyl-L-serine + Thiosulfate + Thioredoxin + H+ <=> L-Cysteine + Sulfite + Thioredoxin disulfide + Acetate (R04859__in), EC 2.5.1.47, 2.5.1.49
   Thiosulfate + H+ + Thioredoxin + O-Acetyl-L-serine <-> Sulfite + Acetate + L-Cysteine + Thioredoxin disulfide  (inside)
   Genes: lp_0256 or lp_2536

47. O-Acetyl-L-homoserine + L-Selenocysteine <=> L-Selenocystathionine + Acetate (R04945__in), EC 2.5.1.48
   O-Acetyl-L-homoserine + L-Selenocysteine <-> Acetate + L-Selenocystathionine  (inside)
   Genes: lp_2634 or lp_0255

48. Cystathionine + Succinate <=> O-Succinyl-L-homoserine + L-Cysteine (R02508__in), EC 2.5.1.48
   Cystathionine + Succinate <-> L-Cysteine + O-Succinyl-L-homoserine  (inside)
   Genes: lp_0255 or lp_2634

49. Thioredoxin + ROOH <=> Thioredoxin disulfide + H2O + ROH (R12570__in), EC 1.11.1.24
   ROOH + Thioredoxin <-> H2O + ROH + Thioredoxin disulfide  (inside)
   Genes: lp_2323

50. L-Methionine + Thioredoxin disulfide + H2O <=> L-Methionine (S)-S-oxide + Thioredoxin (R07606__in), EC 1.8.4.11, 1.8.4.13
   H2O + L-Methionine + Thioredoxin disulfide <-> Thioredoxin + L-Methionine (S)-S-oxide  (inside)
   Genes: lp_1339 or lp_1835 or lp_1979

51. Arsenate ion + Thioredoxin <=> Arsenite + Thioredoxin disulfide + H2O (R10927__in), EC 1.20.4.4
   Thioredoxin + Arsenate ion <-> Arsenite + H2O + Thioredoxin disulfide  (inside)
   Genes: lp_0059

52. L-Methionine + Thioredoxin disulfide + H2O <=> L-Methionine (R)-S-oxide + Thioredoxin (R07608__in), EC 1.8.4.14
   H2O + L-Methionine + Thioredoxin disulfide <-> Thioredoxin + L-Methionine (R)-S-oxide  (inside)
   Genes: lp_2330

53. Thioredoxin + NADP+ <=> Thioredoxin disulfide + NADPH + H+ (R02016__in), EC 1.8.1.9
   NADP+ + Thioredoxin <-> H+ + NADPH + Thioredoxin disulfide  (inside)
   Genes: lp_0761

54. S-Methyl-L-methionine + L-Homocysteine <=> 2 L-Methionine (R11063__in), EC 2.1.1.10
   S-Methyl-L-methionine + L-Homocysteine <-> 2 L-Methionine  (inside)
   Genes: lp_1298

55. 2 Glutathione amide + NAD+ <=> Glutathione amide disulfide + NADH + H+ (R09561__in), EC 1.8.1.16
   2 Glutathione amide + NAD+ <-> H+ + NADH + Glutathione amide disulfide  (inside)
   Genes: lp_3267

56. alpha-Maltose <=> beta-Maltose (R07319__in), EC 5.1.3.21
   alpha-Maltose <-> beta-Maltose  (inside)
   Genes: lp_0826

57. Pyrimidine nucleoside + H2O <=> Pyrimidine + D-Ribose + H+ (R02172__in), EC 3.2.2.8
   H2O + Pyrimidine nucleoside <-> D-Ribose + H+ + Pyrimidine  (inside)
   Genes: lp_2591

58. 3-Phospho-D-erythronate <=> Phosphoenol-4-deoxy-3-tetrulosonate + H2O (R04206__in), EC 4.2.1.11
   3-Phospho-D-erythronate <-> H2O + Phosphoenol-4-deoxy-3-tetrulosonate  (inside)
   Genes: lp_1920 or lp_0792

59. all-trans-Octaprenyl diphosphate + Isopentenyl diphosphate <=> Diphosphate + all-trans-Nonaprenyl diphosphate (R07267__in), EC 2.5.1.85, 2.5.1.84
   all-trans-Octaprenyl diphosphate + Isopentenyl diphosphate <-> Diphosphate + all-trans-Nonaprenyl diphosphate  (inside)
   Genes: lp_1134

60. UDP-glucose + di-trans,poly-cis-Undecaprenyl phosphate <=> UMP + alpha-D-Glucopyranosyl-diphospho-ditrans,octacis-undecaprenol (R09641__in), EC 2.7.8.31
   di-trans,poly-cis-Undecaprenyl phosphate + UDP-glucose <-> UMP + alpha-D-Glucopyranosyl-diphospho-ditrans,octacis-undecaprenol  (inside)
   Genes: lp_2104

61. UDP-N-acetyl-D-galactosamine + di-trans,poly-cis-Undecaprenyl phosphate <=> UMP + N-Acetyl-alpha-D-galactosaminyl-diphospho-ditrans,octacis-undecaprenol (R10465__in), EC 2.7.8.40
   di-trans,poly-cis-Undecaprenyl phosphate + UDP-N-acetyl-D-galactosamine <-> N-Acetyl-alpha-D-galactosaminyl-diphospho-ditrans,octacis-undecaprenol + UMP  (inside)
   Genes: lp_1201

62. Methanol + Hydrogen peroxide <=> Formaldehyde + 2 H2O (R00602__in), EC 1.11.1.21, 1.11.1.7, 1.11.1.6
   Methanol + Hydrogen peroxide <-> 2 H2O + Formaldehyde  (inside)
   Genes: lp_3578

63. Bromochloromethane + H2O <=> Formaldehyde + Bromide + Cl- + 2 H+ (R03523__in), EC 3.8.1.5
   H2O + Bromochloromethane <-> Cl- + Formaldehyde + 2 H+ + Bromide  (inside)
   Genes: lp_1774

64. Adenosylcobalamin 5'-phosphate + H2O <=> Cobamide coenzyme + Orthophosphate (R11173__in), EC 3.1.3.73
   H2O + Adenosylcobalamin 5'-phosphate <-> Cobamide coenzyme + Orthophosphate  (inside)
   Genes: lp_0971

65. Adenosine 3',5'-bisphosphate + H2O <=> AMP + Orthophosphate (R00188__in), EC 3.1.3.97, 3.1.3.7
   H2O + Adenosine 3',5'-bisphosphate <-> AMP + Orthophosphate  (inside)
   Genes: lp_1380 or lp_2279

66. D-Glucose 6-phosphate + NADP+ <=> D-Glucono-1,5-lactone 6-phosphate + NADPH + H+ (R00835__in), EC 1.1.1.49, 1.1.1.363
   D-Glucose 6-phosphate + NADP+ <-> D-Glucono-1,5-lactone 6-phosphate + H+ + NADPH  (inside)
   Genes: lp_2681

67. Dihydrolipoamide + NAD+ <=> Lipoamide + NADH + H+ (R01698__in), EC 1.8.1.4
   NAD+ + Dihydrolipoamide <-> Lipoamide + H+ + NADH  (inside)
   Genes: lp_2151

68. N-(5'-Phospho-D-1'-ribulosylformimino)-5-amino-1-(5''-phospho-D-ribosyl)-4-imidazolecarboxamide + Ammonia <=> 1-(5'-Phosphoribosyl)-5-amino-4-imidazolecarboxamide + D-erythro-1-(Imidazol-4-yl)glycerol 3-phosphate + H2O (R12152__in), EC 4.3.2.10
   N-(5'-Phospho-D-1'-ribulosylformimino)-5-amino-1-(5''-phospho-D-ribosyl)-4-imidazolecarboxamide + Ammonia <-> 1-(5'-Phosphoribosyl)-5-amino-4-imidazolecarboxamide + H2O + D-erythro-1-(Imidazol-4-yl)glycerol 3-phosphate  (inside)
   Genes: lp_2554 or lp_2557

69. 1-Octanol + NAD+ <=> 1-Octanal + NADH + H+ (R02878__in), EC 1.1.1.73, 1.1.1.1
   NAD+ + 1-Octanol <-> H+ + 1-Octanal + NADH  (inside)
   Genes: lp_2873 or lp_1665

70. 3-Hydroxy-2-methylpropanoate + NAD+ <=> 2-Methyl-3-oxopropanoate + NADH + H+ (R02047__in), EC 1.1.1.31
   3-Hydroxy-2-methylpropanoate + NAD+ <-> 2-Methyl-3-oxopropanoate + H+ + NADH  (inside)
   Genes: lp_2548

71. 2-Hydroxyglutarate + NAD+ <=> 2-Oxoglutarate + NADH + H+ (R08198__in), EC 1.1.1.95
   NAD+ + 2-Hydroxyglutarate <-> H+ + NADH + 2-Oxoglutarate  (inside)
   Genes: lp_0203

72. (R)-2-Hydroxyglutarate + NAD+ <=> 2-Oxoglutarate + NADH + H+ (R11337__in), EC 1.1.1.399
   (R)-2-Hydroxyglutarate + NAD+ <-> H+ + NADH + 2-Oxoglutarate  (inside)
   Genes: lp_0203

73. Carbonic acid <=> CO2 + H2O (R00132__in), EC 4.2.1.1
   Carbonic acid <-> H2O + CO2  (inside)
   Genes: lp_2736

74. Acetyl-CoA + Maltose <=> CoA + Acetyl-maltose (R01556__in), EC 2.3.1.79
   Maltose + Acetyl-CoA <-> Acetyl-maltose + CoA  (inside)
   Genes: lp_2550

75. Ubiquinol + NAD+ <=> Ubiquinone + NADH + H+ (R02163__in), EC 1.6.5.9
   NAD+ + Ubiquinol <-> H+ + Ubiquinone + NADH  (inside)
   Genes: lp_0313

76. Diphosphate + H2O <=> 2 Orthophosphate (R00004__in), EC 3.6.1.1
   Diphosphate + H2O <-> 2 Orthophosphate  (inside)
   Genes: lp_1837

77. ATP + Sedoheptulose 7-phosphate <=> ADP + Sedoheptulose 1,7-bisphosphate (R01843__in), EC 2.7.1.11
   ATP + Sedoheptulose 7-phosphate <-> ADP + Sedoheptulose 1,7-bisphosphate  (inside)
   Genes: lp_1898

78. (S)-2-Haloacid + H2O <=> (R)-2-Hydroxyacid + Halide (R03830__in), EC 3.8.1.2, 3.8.1.10
   H2O + (S)-2-Haloacid <-> Halide + (R)-2-Hydroxyacid  (inside)
   Genes: lp_2835

79. ATP + Cellobiose <=> ADP + 6-Phospho-beta-D-glucosyl-(1,4)-D-glucose (R01441__in), EC 2.7.1.85
   ATP + Cellobiose <-> ADP + 6-Phospho-beta-D-glucosyl-(1,4)-D-glucose  (inside)
   Genes: lp_0441 or lp_3630

80. NADH + H2O <=> AMP + NMNH (R11104__in), EC 3.6.1.22
   H2O + NADH <-> AMP + NMNH  (inside)
   Genes: lp_3123

81. D-Alanyl-D-alanine + H2O <=> 2 D-Alanine (R07651__in), EC 3.4.13.22
   H2O + D-Alanyl-D-alanine <-> 2 D-Alanine  (inside)
   Genes: lp_0769

82. ATP + HCO3- <=> ADP + Carboxyphosphate (R10948__in), EC 6.3.5.5
   ATP + HCO3- <-> ADP + Carboxyphosphate  (inside)
   Genes: lp_2701 or lp_0526 or lp_2700 or lp_1784 or lp_0527 or lp_1783

83. Ammonia + Carboxyphosphate <=> Carbamate + Orthophosphate (R10949__in), EC 6.3.5.5
   Ammonia + Carboxyphosphate <-> Carbamate + Orthophosphate  (inside)
   Genes: lp_1784 or lp_1783 or lp_2701 or lp_0526 or lp_0527 or lp_2700

84. L-Lysyl-tRNA + Phosphatidylglycerol <=> tRNA(Lys) + 3-O-L-Lysyl-1-O-phosphatidylglycerol (R03771__in), EC 2.3.2.3
   Phosphatidylglycerol + L-Lysyl-tRNA <-> 3-O-L-Lysyl-1-O-phosphatidylglycerol + tRNA(Lys)  (inside)
   Genes: lp_1277 or lp_0690

85. N-Acetyl-D-mannosamine + UDP <=> UDP-N-acetyl-D-mannosamine + H2O (R02707__in), EC 5.1.3.14
   UDP + N-Acetyl-D-mannosamine <-> H2O + UDP-N-acetyl-D-mannosamine  (inside)
   Genes: lp_1173

86. UDP-N-acetyl-D-mannosamine + N-Acetyl-D-glucosaminyldiphosphoundecaprenol <=> UDP + N-Acetyl-beta-D-mannosaminyl-1,4-N-acetyl-D-glucosaminyldiphosphoundecaprenol (R05566__in), EC 2.4.1.187
   N-Acetyl-D-glucosaminyldiphosphoundecaprenol + UDP-N-acetyl-D-mannosamine <-> N-Acetyl-beta-D-mannosaminyl-1,4-N-acetyl-D-glucosaminyldiphosphoundecaprenol + UDP  (inside)
   Genes: lp_0564

87. CDP-glycerol + N-Acetyl-beta-D-mannosaminyl-1,4-N-acetyl-D-glucosaminyldiphosphoundecaprenol <=> CMP + 4-O-[(2R)-1-Glycerophospho]-N-acetyl-beta-D-mannosaminyl-(1->4)-N-acetyl-alpha-D-glucosaminyl-diphospho-ditrans,octacis-undecaprenol (R11558__in), EC 2.7.8.44
   N-Acetyl-beta-D-mannosaminyl-1,4-N-acetyl-D-glucosaminyldiphosphoundecaprenol + CDP-glycerol <-> CMP + 4-O-[(2R)-1-Glycerophospho]-N-acetyl-beta-D-mannosaminyl-(1->4)-N-acetyl-alpha-D-glucosaminyl-diphospho-ditrans,octacis-undecaprenol  (inside)
   Genes: lp_1977

88. CDP-glycerol + 4-O-[(2R)-1-Glycerophospho]-N-acetyl-beta-D-mannosaminyl-(1->4)-N-acetyl-alpha-D-glucosaminyl-diphospho-ditrans,octacis-undecaprenol <=> CMP + 4-O-Di[(2R)-1-glycerophospho]-N-acetyl-beta-D-mannosaminyl-(1->4)-N-acetyl-alpha-D-glucosaminyl-diphospho-ditrans,octacis-undecaprenol (R11612__in), EC 2.7.8.45
   4-O-[(2R)-1-Glycerophospho]-N-acetyl-beta-D-mannosaminyl-(1->4)-N-acetyl-alpha-D-glucosaminyl-diphospho-ditrans,octacis-undecaprenol + CDP-glycerol <-> 4-O-Di[(2R)-1-glycerophospho]-N-acetyl-beta-D-mannosaminyl-(1->4)-N-acetyl-alpha-D-glucosaminyl-diphospho-ditrans,octacis-undecaprenol + CMP  (inside)
   Genes: lp_0268

89. 4-O-Di[(2R)-1-glycerophospho]-N-acetyl-beta-D-mannosaminyl-(1->4)-N-acetyl-alpha-D-glucosaminyl-diphospho-ditrans,octacis-undecaprenol + n CDP-ribitol <=> 4-O-(D-Ribitylphospho)n-di[(2R)-1-glycerophospho]-N-acetyl-beta-D-mannosaminyl-(1->4)-N-acetyl-alpha-D-glucosaminyl-diphospho-ditrans,octacis-undecaprenol + n CMP (R11621__in), EC 2.7.8.14
   4-O-Di[(2R)-1-glycerophospho]-N-acetyl-beta-D-mannosaminyl-(1->4)-N-acetyl-alpha-D-glucosaminyl-diphospho-ditrans,octacis-undecaprenol + CDP-ribitol <-> CMP + 4-O-(D-Ribitylphospho)n-di[(2R)-1-glycerophospho]-N-acetyl-beta-D-mannosaminyl-(1->4)-N-acetyl-alpha-D-glucosaminyl-diphospho-ditrans,octacis-undecaprenol  (inside)
   Genes: lp_1819

90. 6-Phospho-beta-D-galactoside + H2O <=> Alcohol + D-Galactose 6-phosphate (R03255__in), EC 3.2.1.85
   H2O + 6-Phospho-beta-D-galactoside <-> Alcohol + D-Galactose 6-phosphate  (inside)
   Genes: lp_1401 or lp_3512 or lp_3525 or lp_2778 or lp_3629 or lp_3526 or lp_2777 or lp_3132 or lp_3011 or lp_0440

91. Glycerophosphodiester + H2O <=> Alcohol + sn-Glycerol 3-phosphate (R00857__in), EC 3.1.4.46
   H2O + Glycerophosphodiester <-> sn-Glycerol 3-phosphate + Alcohol  (inside)
   Genes: lp_2344 or lp_2582 or lp_1578

92. ATP + 10-Formyltetrahydrofolate + L-Glutamate <=> ADP + Orthophosphate + (6R)-10-Formyltetrahydropteroyldiglutamate (R01654__in), EC 6.3.2.17, 6.3.2.12
   L-Glutamate + ATP + 10-Formyltetrahydrofolate <-> ADP + Orthophosphate + (6R)-10-Formyltetrahydropteroyldiglutamate  (inside)
   Genes: lp_3296 or lp_2321

93. (R)-10-Hydroxystearate <=> (9Z)-Octadecenoic acid + H2O (R02813__in), EC 4.2.1.53
   (R)-10-Hydroxystearate <-> H2O + (9Z)-Octadecenoic acid  (inside)
   Genes: lp_0139

94. L-Alanyl-gamma-D-glutamyl-L-lysine + H2O <=> L-Alanyl-D-glutamate + L-Lysine (R11190__in), EC 3.4.14.13
   H2O + L-Alanyl-gamma-D-glutamyl-L-lysine <-> L-Alanyl-D-glutamate + L-Lysine  (inside)
   Genes: lp_2520

95. alpha-D-Hexose 1-phosphate <=> alpha-D-Hexose 6-phosphate (R03319__in), EC 5.4.2.2
   alpha-D-Hexose 1-phosphate <-> alpha-D-Hexose 6-phosphate  (inside)
   Genes: lp_0764

96. 2 trans,trans-Farnesyl diphosphate <=> 4,4'-Diapophytoene + 2 Diphosphate (R07652__in), EC 2.5.1.96
   2 trans,trans-Farnesyl diphosphate <-> 2 Diphosphate + 4,4'-Diapophytoene  (inside)
   Genes: lp_3263

97. ATP + Undecaprenyl-diphospho-N-acetylmuramoyl-(N-acetylglucosamine)-L-alanyl-gamma-D-glutamyl-L-lysyl-D-alanyl-D-alanine <=> ADP + beta-D-GlcNAc-(1->4)-Mur2Ac(oyl-L-Ala-gamma-D-O-P-Glu-L-Lys-D-Ala-D-Ala)-diphospho-ditrans,octacis-undecaprenol (R12330__in), EC 6.3.5.13
   Undecaprenyl-diphospho-N-acetylmuramoyl-(N-acetylglucosamine)-L-alanyl-gamma-D-glutamyl-L-lysyl-D-alanyl-D-alanine + ATP <-> ADP + beta-D-GlcNAc-(1->4)-Mur2Ac(oyl-L-Ala-gamma-D-O-P-Glu-L-Lys-D-Ala-D-Ala)-diphospho-ditrans,octacis-undecaprenol  (inside)
   Genes: lp_2380

98. beta-D-GlcNAc-(1->4)-Mur2Ac(oyl-L-Ala-gamma-D-O-P-Glu-L-Lys-D-Ala-D-Ala)-diphospho-ditrans,octacis-undecaprenol + Ammonia <=> Undecaprenyl-diphospho-N-acetylmuramoyl-(N-acetylglucosamine)-L-alanyl-D-isoglutaminyl-L-lysyl-D-alanyl-D-alanine + Orthophosphate (R12331__in), EC 6.3.5.13
   Ammonia + beta-D-GlcNAc-(1->4)-Mur2Ac(oyl-L-Ala-gamma-D-O-P-Glu-L-Lys-D-Ala-D-Ala)-diphospho-ditrans,octacis-undecaprenol <-> Undecaprenyl-diphospho-N-acetylmuramoyl-(N-acetylglucosamine)-L-alanyl-D-isoglutaminyl-L-lysyl-D-alanyl-D-alanine + Orthophosphate  (inside)
   Genes: lp_2380

99. Reduced flavin + NAD+ <=> Flavin + NADH + H+ (R09662__in), EC 1.5.1.36
   NAD+ + Reduced flavin <-> Flavin + H+ + NADH  (inside)
   Genes: lp_2733

100. Sucrose + H2O <=> beta-D-Fructose + alpha-D-Glucose (R00802__in), EC 3.2.1.26, 3.2.1.20, 3.2.1.48
   H2O + Sucrose <-> alpha-D-Glucose + beta-D-Fructose  (inside)
   Genes: lp_0187 or lp_3534 or lp_3627

101. beta-D-Ribopyranose <=> beta-D-Ribofuranose (R08247__in), EC 5.4.99.62
   beta-D-Ribopyranose <-> beta-D-Ribofuranose  (inside)
   Genes: lp_3659

102. L-Iditol + NAD+ <=> L-Sorbose + NADH + H+ (R07145__in), EC 1.1.1.14
   L-Iditol + NAD+ <-> H+ + L-Sorbose + NADH  (inside)
   Genes: lp_3545

103. L-Threonine + ATP + HCO3- + H+ <=> L-Threonylcarbamoyladenylate + Diphosphate + H2O (R10463__in), EC 2.7.7.87
   L-Threonine + H+ + ATP + HCO3- <-> Diphosphate + H2O + L-Threonylcarbamoyladenylate  (inside)
   Genes: lp_2376

104. Taurodeoxycholate + H2O <=> Deoxycholic acid + Taurine (R04487__in), EC 3.5.1.24
   H2O + Taurodeoxycholate <-> Deoxycholic acid + Taurine  (inside)
   Genes: lp_3536 or lp_3362 or lp_0067

105. Glycodeoxycholate + H2O <=> Deoxycholic acid + Glycine (R04486__in), EC 3.5.1.24
   H2O + Glycodeoxycholate <-> Glycine + Deoxycholic acid  (inside)
   Genes: lp_0067 or lp_3536 or lp_3362

106. 4-Amino-5-hydroxymethyl-2-methylpyrimidine diphosphate + 2-[(2R,5Z)-2-Carboxy-4-methylthiazol-5(2H)-ylidene]ethyl phosphate <=> Diphosphate + Thiamin monophosphate + CO2 (R11312__in), EC 2.5.1.3
   4-Amino-5-hydroxymethyl-2-methylpyrimidine diphosphate + 2-[(2R,5Z)-2-Carboxy-4-methylthiazol-5(2H)-ylidene]ethyl phosphate <-> Diphosphate + Thiamin monophosphate + CO2  (inside)
   Genes: lp_0115

107. dTDP-glucose <=> dTDP-galactose (R02984__in), EC 5.1.3.2
   dTDP-glucose <-> dTDP-galactose  (inside)
   Genes: lp_0709 or lp_3481 or lp_1200

108. 5'-Deoxyadenosine + H2O <=> 5-Deoxy-D-ribose + Adenine (R12621__in), EC 3.2.2.9
   H2O + 5'-Deoxyadenosine <-> 5-Deoxy-D-ribose + Adenine  (inside)
   Genes: lp_2181

109. 2 Glutathione + NAD+ <=> Glutathione disulfide + NADH + H+ (R00094__in), EC 1.8.1.7
   NAD+ + 2 Glutathione <-> Glutathione disulfide + H+ + NADH  (inside)
   Genes: lp_1822 or lp_0369 or lp_1253

110. 2 Ubiquinol + Oxygen + 4 H+ <=> 2 Ubiquinone + 2 H2O + 4 H+ (R11325__in), EC 7.1.1.7
   Oxygen + 4 H+ + 2 Ubiquinol <-> 2 H2O + 4 H+ + 2 Ubiquinone  (inside)
   Genes: lp_1126

111. 2 ATP + HCO3- + Ammonia <=> 2 ADP + Orthophosphate + Carbamoyl phosphate (R07641__in), EC 6.3.5.5
   Ammonia + 2 ATP + HCO3- <-> Carbamoyl phosphate + 2 ADP + Orthophosphate  (inside)
   Genes: lp_1784 or lp_2700 or lp_2701 or lp_0527 or lp_0526 or lp_1783

112. Acetyl-CoA + beta-D-Galactoside <=> CoA + 6-Acetyl-beta-D-galactoside (R02616__in), EC 2.3.1.18
   beta-D-Galactoside + Acetyl-CoA <-> 6-Acetyl-beta-D-galactoside + CoA  (inside)
   Genes: lp_0393 or lp_2861

113. alpha-L-Rhamnose <=> beta-L-Rhamnose (R10819__in), EC 5.1.3.32
   alpha-L-Rhamnose <-> beta-L-Rhamnose  (inside)
   Genes: lp_3594

114. Dimethylallyl phosphate + Reduced FMN <=> Prenylated FMNH2 + Orthophosphate (R11225__in), EC 2.5.1.129
   Dimethylallyl phosphate + Reduced FMN <-> Prenylated FMNH2 + Orthophosphate  (inside)
   Genes: lp_0271

115. ATP + HCO3- + Butanoyl-CoA + H+ <=> ADP + Orthophosphate + (2S)-Ethylmalonyl-CoA (R08924__in), EC 6.4.1.3
   H+ + ATP + Butanoyl-CoA + HCO3- <-> (2S)-Ethylmalonyl-CoA + ADP + Orthophosphate  (inside)
   Genes: lp_0590

116. UDP-glucose + (Glycerophosphate)n <=> UDP + alpha-D-Glucosylpoly(glycerol phosphate) (R04041__in), EC 2.4.1.52
   (Glycerophosphate)n + UDP-glucose <-> alpha-D-Glucosylpoly(glycerol phosphate) + UDP  (inside)
   Genes: lp_2843 or lp_2844

117. CDP-glycerol + (Glycerophosphate)n <=> CMP + (Glycerophosphate)n (R04042__in), EC 2.7.8.12
   (Glycerophosphate)n + CDP-glycerol <-> CMP + (Glycerophosphate)n  (inside)
   Genes: lp_0269

118. Polyphosphate(n) + H2O <=> Polyphosphate(n-1) + Orthophosphate (R03042__in), EC 3.6.1.11
   H2O + Polyphosphate <-> Polyphosphate + Orthophosphate  (inside)
   Genes: lp_0446

119. Undecaprenyl-diphospho-N-acetylmuramoyl-(N-acetylglucosamine)-L-alanyl-gamma-D-glutamyl-L-lysyl-D-alanyl-D-alanine + [GlcNAc-(1->4)-Mur2Ac(oyl-L-Ala-g-D-Glu-L-Lys-D-Ala-D-Ala)]n-diphosphoundecaprenol <=> di-trans,poly-cis-Undecaprenyl diphosphate + [GlcNAc-(1->4)-Mur2Ac(oyl-L-Ala-g-D-Glu-L-Lys-D-Ala-D-Ala)]n-diphosphoundecaprenol (R06178__in), EC 2.4.1.129
   Undecaprenyl-diphospho-N-acetylmuramoyl-(N-acetylglucosamine)-L-alanyl-gamma-D-glutamyl-L-lysyl-D-alanyl-D-alanine + [GlcNAc-(1->4)-Mur2Ac(oyl-L-Ala-g-D-Glu-L-Lys-D-Ala-D-Ala)]n-diphosphoundecaprenol <-> di-trans,poly-cis-Undecaprenyl diphosphate + [GlcNAc-(1->4)-Mur2Ac(oyl-L-Ala-g-D-Glu-L-Lys-D-Ala-D-Ala)]n-diphosphoundecaprenol  (inside)
   Genes: lp_2137 or lp_2354

Genes: lp_2843, lp_2844, lp_0244, lp_1126, lp_0082, lp_1939, lp_1897, lp_0564, lp_3571, lp_2873, lp_1665, lp_3645, lp_1379, lp_3485, lp_0269, lp_2585, lp_0027, lp_0106, lp_0955, lp_0075, lp_3484, lp_3469, lp_3483, lp_0818, lp_1941, lp_3449, lp_3517, lp_2536, lp_3267, lp_0826, lp_2591, lp_1298, lp_0012, lp_1977, lp_3539, lp_2299, lp_1920, lp_0792, lp_1134, lp_2104, lp_3578, lp_2323, lp_0971, lp_1380, lp_2279, lp_2681, lp_2151, lp_2554, lp_2557, lp_1005, lp_2548, lp_1339, lp_1835, lp_1979, lp_0203, lp_2736, lp_2550, lp_0313, lp_1837, lp_1898, lp_0059, lp_0256, lp_2835, lp_0441, lp_3630, lp_0446, lp_0255, lp_2634, lp_3123, lp_2330, lp_0769, lp_1819, lp_2701, lp_0526, lp_2700, lp_1784, lp_0527, lp_1783, lp_1774, lp_1277, lp_0690, lp_1173, lp_1401, lp_3512, lp_3525, lp_2778, lp_3629, lp_3526, lp_2777, lp_3132, lp_3011, lp_0440, lp_0233, lp_1109, lp_1108, lp_1201, lp_3296, lp_2321, lp_0139, lp_1106, lp_2380, lp_2520, lp_0764, lp_3263, lp_2733, lp_0187, lp_3534, lp_3627, lp_2384, lp_3659, lp_3545, lp_2376, lp_3536, lp_3362, lp_0067, lp_2344, lp_2582, lp_1578, lp_0115, lp_0761, lp_1083, lp_0491, lp_3538, lp_3135, lp_2137, lp_2354, lp_0709, lp_3481, lp_1200, lp_2181, lp_1822, lp_0369, lp_1253, lp_0393, lp_2861, lp_3594, lp_0271, lp_0268, lp_0590